102611.3 (emmamglass/Bacterial_Pathogens_GENRE_Database): Nicotinate and nicotinamide metabolism
Organism: Helicobacter pylori J166
11 reactions and 12 genes.
The model file names no subsystems; reactions are grouped by the subsystem or pathway that their identifiers have in BiGG, VMH, KEGG or MetaCyc, so a group may be only a fragment of its pathway.
The model names genes by KEGG entries, such as saga:M5M_19155. These are probably homologs, not this organism's own genes.

1. Quinolinate Synthase (rxn20661_c), EC 2.5.1.72
   Glycerone-phosphate + Iminoaspartate -> Quinolinate + 2 H2O + Phosphate + H+  (cytosol)
   Genes: saga:M5M_19155 or hpl:HPB8_1527

2. Atp:Nicotinamide-Nucleotide Adenylyltransferase, Nucleus (rxn35311_c), EC 2.7.7.1, 2.7.7.18
   ATP + Nicotinamide ribonucleotide <-> NAD + PPi  (cytosol)
   Genes: wsu:WS0670 or hpj:jhp_1256

3. Nicotinamide ribonucleotide phosphohydrolase (rxn30860_c), EC 3.1.3.5
   H2O + Nicotinamide ribonucleotide <-> Phosphate + N-Ribosylnicotinamide  (cytosol)
   Genes: heg:HPGAM_04800 or tnr:Thena_1171

4. N-Ribosylnicotinamide:orthophosphate ribosyltransferase (rxn01646_c), EC 2.4.2.1
   N-Ribosylnicotinamide + Phosphate <-> Nicotinamide + H+ + Ribose 1-phosphate  (cytosol)
   Genes: grl:LPB144_01320 or hpn:HPIN_05875

5. Nicotinate D-ribonucleoside:orthophosphate ribosyltransferase (rxn01647_c), EC 2.4.2.1
   Nicotinate D-ribonucleoside + Phosphate <-> Niacin + H+ + Ribose 1-phosphate  (cytosol)
   Genes: grl:LPB144_01320 or hpn:HPIN_05875

6. Rxnbwi-19.X (rxn38696_c), EC 2.7.1.23
   ATP + NAD <-> NADP + ADP + H+  (cytosol)
   Genes: hpy:HP1394

7. Nicotinamide-D-ribonucleotide amidohydrolase (rxn01669_c), EC 3.5.1.42
   H2O + Nicotinamide ribonucleotide <-> NH3 + Nicotinate ribonucleotide  (cytosol)
   Genes: hpy:HP0952

8. Atp:Nicotinamide-Nucleotide Adenylyltransferase, Nucleus (rxn35310_c), EC 2.7.7.1, 2.7.7.18
   Nicotinate ribonucleotide + ATP -> Deamido-NAD + PPi  (cytosol)
   Genes: wsu:WS0670 or hpj:jhp_1256

9. Nad(+) Synthetase (rxn32216_c), EC 6.3.1.5, 6.3.5.1
   ATP + NH3 + Deamido-NAD -> NAD + PPi + AMP + 2 H+  (cytosol)
   Genes: hpy:HP0329

10. Nad(+) Synthase (Glutamine-Hydrolysing) (rxn33083_c), EC 6.3.5.1
   H2O + ATP + L-Glutamine + Deamido-NAD -> NAD + PPi + AMP + L-Glutamate + 2 H+  (cytosol)
   Genes: lhk:LHK_01269

11. Nicotinate D-ribonucleotide phosphohydrolase (rxn02400_c), EC 3.1.3.5
   H2O + Nicotinate ribonucleotide -> Phosphate + Nicotinate D-ribonucleoside  (cytosol)
   Genes: heg:HPGAM_04800 or tnr:Thena_1171